One subsystem of BiGGr 562_34018, a genome-scale metabolic model of Escherichia coli (genome 562.34018): 268 reactions and 8 genes (part 2 of 2).
The model file names no subsystems; reactions are grouped by the subsystem or pathway that their identifiers have in BiGG, VMH, KEGG or MetaCyc, so a group may be only a fragment of its pathway.

- N-acetyl-D-glucosamine [extracellular space] <-> N-acetyl-D-glucosamine [periplasm]. N-Acetyl-D-glucosamine transport via diffusion (extracellular to periplasm), encoded by NCNIDKKO_01843 or NCNIDKKO_02590 or NCNIDKKO_03262 or NCNIDKKO_04334.
- L-methionine [extracellular space] <-> L-methionine [periplasm]. L-methionine transport via diffusion (extracellular to periplasm), encoded by NCNIDKKO_01843 or NCNIDKKO_02590 or NCNIDKKO_03262 or NCNIDKKO_04334.
- D-mannitol [extracellular space] <-> D-mannitol [periplasm]. mannitol transport via diffusion (extracellular to periplasm), encoded by NCNIDKKO_03262 or NCNIDKKO_04334 or NCNIDKKO_01843 or NCNIDKKO_02590.
- D-glucopyranose 6-phosphate(2-) [extracellular space] <-> D-glucopyranose 6-phosphate(2-) [periplasm]. glucose 6-phosphate transport via diffusion (extracellular to periplasm), encoded by NCNIDKKO_01843 or NCNIDKKO_02590 or NCNIDKKO_03262 or NCNIDKKO_04334.
- sodium(1+) [extracellular space] <-> sodium(1+) [periplasm]. sodium transport via diffusion (extracellular to periplasm), encoded by NCNIDKKO_01843 or NCNIDKKO_02590 or NCNIDKKO_03262 or NCNIDKKO_04334.
- molybdate [extracellular space] <-> molybdate [periplasm]. molybdate transport via diffusion (extracellular to periplasm), encoded by NCNIDKKO_01843 or NCNIDKKO_02590 or NCNIDKKO_03262 or NCNIDKKO_04334.
- nickel(2+) [extracellular space] <-> nickel(2+) [periplasm]. nickel transport via diffusion (extracellular to periplasm), encoded by NCNIDKKO_01843 or NCNIDKKO_02590 or NCNIDKKO_03262 or NCNIDKKO_04334.
- nicotinate [extracellular space] <-> nicotinate [periplasm]. Nicotinic acid transport via diffusion (extracellular to periplasm), encoded by NCNIDKKO_01843 or NCNIDKKO_02590 or NCNIDKKO_03262 or NCNIDKKO_04334.
- ammonium [extracellular space] <-> ammonium [periplasm]. ammonia transport via diffusion (extracellular to periplasm), encoded by NCNIDKKO_03262 or NCNIDKKO_04334 or NCNIDKKO_01843 or NCNIDKKO_02590.
- hydrogen peroxide [extracellular space] <-> hydrogen peroxide [periplasm]. hydrogen peroxide transport via diffusion (external), encoded by NCNIDKKO_01843 or NCNIDKKO_02590 or NCNIDKKO_03262 or NCNIDKKO_04334.
- adenine [extracellular space] <-> adenine [periplasm]. adenine transport via diffusion (extracellular to periplasm), encoded by NCNIDKKO_01843 or NCNIDKKO_02590 or NCNIDKKO_03262 or NCNIDKKO_04334.
- arsenite(3-) [extracellular space] <-> arsenite(3-) [periplasm]. arsenite transport via diffusion (extracellular to periplasm), encoded by NCNIDKKO_01843 or NCNIDKKO_02590 or NCNIDKKO_03262 or NCNIDKKO_04334.
- agmatinium(2+) [extracellular space] <-> agmatinium(2+) [periplasm]. agmatine transport via diffusion (extracellular to periplasm), encoded by NCNIDKKO_01843 or NCNIDKKO_02590 or NCNIDKKO_03262 or NCNIDKKO_04334.
- L-alanine [extracellular space] <-> L-alanine [periplasm]. L-alanine transport via diffusion (extracellular to periplasm), encoded by NCNIDKKO_01843 or NCNIDKKO_03262 or NCNIDKKO_04334 or NCNIDKKO_02590.
- beta-alanine [extracellular space] <-> beta-alanine [periplasm]. beta-alanine transport via diffusion (extracellular to periplasm), encoded by NCNIDKKO_01843 or NCNIDKKO_02590 or NCNIDKKO_03262 or NCNIDKKO_04334.
- D-alanine [extracellular space] <-> D-alanine [periplasm]. D-Alanine transport via diffusion (extracellular to periplasm), encoded by NCNIDKKO_01843 or NCNIDKKO_02590 or NCNIDKKO_03262 or NCNIDKKO_04334.
- 2-(alpha-D-mannosyl)-D-glycerate [extracellular space] <-> 2-(alpha-D-mannosyl)-D-glycerate [periplasm]. 2-O-alpha-mannosyl-D-glycerate transport via diffusion (extracellular to periplasm), encoded by NCNIDKKO_01843 or NCNIDKKO_02590 or NCNIDKKO_03262 or NCNIDKKO_04334.
- adenosine 5'-monophosphate(2-) [extracellular space] <-> adenosine 5'-monophosphate(2-) [periplasm]. AMP transport via diffusion (extracellular to periplasm), encoded by NCNIDKKO_04334 or NCNIDKKO_01843 or NCNIDKKO_02590 or NCNIDKKO_03262.
- D-fructofuranuronate [extracellular space] <-> D-fructofuranuronate [periplasm]. D-fructuronate transport via diffusion (extracellular), encoded by NCNIDKKO_01843 or NCNIDKKO_02590 or NCNIDKKO_03262 or NCNIDKKO_04334.
- aldehydo-L-arabinose [extracellular space] <-> aldehydo-L-arabinose [periplasm]. L-arabinose transport via diffusion (extracellular to periplasm), encoded by NCNIDKKO_01843 or NCNIDKKO_02590 or NCNIDKKO_03262 or NCNIDKKO_04334.
- L-argininium(1+) [extracellular space] <-> L-argininium(1+) [periplasm]. L-arginine transport via diffusion (extracellular to periplasm), encoded by NCNIDKKO_01843 or NCNIDKKO_02590 or NCNIDKKO_03262 or NCNIDKKO_04334.
- L-ascorbic acid [extracellular space] <-> L-ascorbic acid [periplasm]. L-ascorbate transport via diffusion (extracellular to periplasm), encoded by NCNIDKKO_01843 or NCNIDKKO_02590 or NCNIDKKO_03262 or NCNIDKKO_04334.
- D-glycerate [extracellular space] <-> D-glycerate [periplasm]. D-glycerate transport via diffusion (extracellular to periplasm), encoded by NCNIDKKO_01843 or NCNIDKKO_02590 or NCNIDKKO_03262 or NCNIDKKO_04334.
- butyrate [extracellular space] <-> butyrate [periplasm]. Butyrate transport via diffusion (extracellular to periplasm), encoded by NCNIDKKO_01843 or NCNIDKKO_02590 or NCNIDKKO_03262 or NCNIDKKO_04334.
- choline [extracellular space] <-> choline [periplasm]. choline transport via diffusion (extracellular to periplasm), encoded by NCNIDKKO_01843 or NCNIDKKO_02590 or NCNIDKKO_03262 or NCNIDKKO_04334.
- S-methyl-L-methionine [extracellular space] <-> S-methyl-L-methionine [periplasm]. S-methyl-L-methionine transport via diffusion (extracellular to periplasm), encoded by NCNIDKKO_01843 or NCNIDKKO_02590 or NCNIDKKO_03262 or NCNIDKKO_04334.
- iron(3+) [extracellular space] <-> iron(3+) [periplasm]. iron (III) transport via diffusion (extracellular to periplasm), encoded by NCNIDKKO_01843 or NCNIDKKO_02590 or NCNIDKKO_03262 or NCNIDKKO_04334.
- magnesium(2+) [extracellular space] <-> magnesium(2+) [periplasm]. magnesium (Mg+2) transport via diffusion (extracellular to periplasm), encoded by NCNIDKKO_01843 or NCNIDKKO_02590 or NCNIDKKO_03262 or NCNIDKKO_04334.
- zinc(2+) [extracellular space] <-> zinc(2+) [periplasm]. zinc (Zn+2) transport via diffusion (extracellular to periplasm), encoded by NCNIDKKO_01843 or NCNIDKKO_02590 or NCNIDKKO_03262 or NCNIDKKO_04334.
- cadmium(2+) [extracellular space] <-> cadmium(2+) [periplasm]. cadmium (Cd+2) transport via diffusion (extracellular to periplasm), encoded by NCNIDKKO_01843 or NCNIDKKO_02590 or NCNIDKKO_03262 or NCNIDKKO_04334.
- CO2 [extracellular space] <-> CO2 [periplasm]. CO2 transport via diffusion (extracellular to periplasm), encoded by NCNIDKKO_01843 or NCNIDKKO_02590 or NCNIDKKO_03262 or NCNIDKKO_04334.
- (R)-carnitine [extracellular space] <-> (R)-carnitine [periplasm]. L-carnitine transport via diffusion (extracellular to periplasm), encoded by NCNIDKKO_01843 or NCNIDKKO_02590 or NCNIDKKO_03262 or NCNIDKKO_04334.
- cobalt(2+) [extracellular space] <-> cobalt(2+) [periplasm]. cobalt (Co+2) transport via diffusion (extracellular to periplasm), encoded by NCNIDKKO_01843 or NCNIDKKO_02590 or NCNIDKKO_03262 or NCNIDKKO_04334.
- 2'-deoxyinosine [extracellular space] <-> 2'-deoxyinosine [periplasm]. deoxyinosine transport via diffusion (extracellular to periplasm), encoded by NCNIDKKO_01843 or NCNIDKKO_02590 or NCNIDKKO_03262 or NCNIDKKO_04334.
- 2'-deoxyinosine 5'-phosphate(2-) [extracellular space] <-> 2'-deoxyinosine 5'-phosphate(2-) [periplasm]. dIMP transport via diffusion (extracellular to periplasm), encoded by NCNIDKKO_01843 or NCNIDKKO_02590 or NCNIDKKO_03262 or NCNIDKKO_04334.
- dimethyl sulfide [extracellular space] <-> dimethyl sulfide [periplasm]. Dimethyl sulfide transport via diffusion (extracellular to periplasm), encoded by NCNIDKKO_01843 or NCNIDKKO_02590 or NCNIDKKO_03262 or NCNIDKKO_04334.
- cytosine [extracellular space] <-> cytosine [periplasm]. cytosine transport via diffusion (extracellular to periplasm), encoded by NCNIDKKO_01843 or NCNIDKKO_02590 or NCNIDKKO_03262 or NCNIDKKO_04334.
- cyanate [extracellular space] <-> cyanate [periplasm]. Cyanate transport via diffusion (extracellular to periplasm), encoded by NCNIDKKO_04334 or NCNIDKKO_01843 or NCNIDKKO_02590 or NCNIDKKO_03262.
- mercury(2+) [extracellular space] <-> mercury(2+) [periplasm]. mercury (Hg+2) transport via diffusion (extracellular to periplasm), encoded by NCNIDKKO_01843 or NCNIDKKO_02590 or NCNIDKKO_03262 or NCNIDKKO_04334.
- xanthosine [extracellular space] <-> xanthosine [periplasm]. xanthosine transport via diffusion (extracellular to periplasm), encoded by NCNIDKKO_01843 or NCNIDKKO_02590 or NCNIDKKO_03262 or NCNIDKKO_04334.
- L-cysteine zwitterion [extracellular space] <-> L-cysteine zwitterion [periplasm]. L-cysteine transport via diffusion (extracellular to periplasm), encoded by NCNIDKKO_01843 or NCNIDKKO_02590 or NCNIDKKO_03262 or NCNIDKKO_04334.
- cytidine [extracellular space] <-> cytidine [periplasm]. cytidine transport via diffusion (extracellular to periplasm), encoded by NCNIDKKO_01843 or NCNIDKKO_02590 or NCNIDKKO_03262 or NCNIDKKO_04334.
- dihydroxyacetone [extracellular space] <-> dihydroxyacetone [periplasm]. Dihydroxyacetone transport via diffusion (extracellular to periplasm), encoded by NCNIDKKO_01843 or NCNIDKKO_02590 or NCNIDKKO_03262 or NCNIDKKO_04334.
- ethanol [extracellular space] <-> ethanol [periplasm]. ethanol transport via diffusion (extracellular to periplasm), encoded by NCNIDKKO_01843 or NCNIDKKO_02590 or NCNIDKKO_03262 or NCNIDKKO_04334.
- decanoate [extracellular space] <-> decanoate [periplasm]. Decanoate transport via diffusion (extracellular to periplasm), encoded by NCNIDKKO_01843 or NCNIDKKO_02590 or NCNIDKKO_03262 or NCNIDKKO_04334.
- acetoacetate [extracellular space] <-> acetoacetate [periplasm]. acetoacetate transport via diffusion (extracellular to periplasm), encoded by NCNIDKKO_01843 or NCNIDKKO_02590 or NCNIDKKO_03262 or NCNIDKKO_04334.
- 2'-deoxyguanosine [extracellular space] <-> 2'-deoxyguanosine [periplasm]. deoxyguanosine transport via diffusion (extracellular to periplasm), encoded by NCNIDKKO_01843 or NCNIDKKO_02590 or NCNIDKKO_03262 or NCNIDKKO_04334.
- hydrogen sulfide [extracellular space] <-> hydrogen sulfide [periplasm]. h2s transport via diffusion (extracellular to periplasm), encoded by NCNIDKKO_03262 or NCNIDKKO_04334 or NCNIDKKO_01843 or NCNIDKKO_02590.
- tyraminium [extracellular space] <-> tyraminium [periplasm]. tyramine transport via diffusion (extracellular to periplasm), encoded by NCNIDKKO_01843 or NCNIDKKO_02590 or NCNIDKKO_03262 or NCNIDKKO_04334.
- cytidine 5'-monophosphate(2-) [extracellular space] <-> cytidine 5'-monophosphate(2-) [periplasm]. CMP transport via diffusion (extracellular to periplasm), encoded by NCNIDKKO_01843 or NCNIDKKO_02590 or NCNIDKKO_03262 or NCNIDKKO_04334.
- dUMP(2-) [extracellular space] <-> dUMP(2-) [periplasm]. dUMP transport via diffusion (extracellular to periplasm), encoded by NCNIDKKO_01843 or NCNIDKKO_02590 or NCNIDKKO_03262 or NCNIDKKO_04334.
- 5'-xanthylate(2-) [extracellular space] <-> 5'-xanthylate(2-) [periplasm]. XMP transport via diffusion (extracellular to periplasm), encoded by NCNIDKKO_01843 or NCNIDKKO_02590 or NCNIDKKO_03262 or NCNIDKKO_04334.
- formaldehyde [extracellular space] <-> formaldehyde [periplasm]. formaldehyde transport via diffusion (extracellular to periplasm), encoded by NCNIDKKO_01843 or NCNIDKKO_02590 or NCNIDKKO_03262 or NCNIDKKO_04334.
- copper(2+) [extracellular space] <-> copper(2+) [periplasm]. copper (Cu+2) transport via diffusion (extracellular to periplasm), encoded by NCNIDKKO_03262 or NCNIDKKO_04334 or NCNIDKKO_01843 or NCNIDKKO_02590.
- chloride [extracellular space] <-> chloride [periplasm]. chloride (Cl-1) transport via diffusion (extracellular to periplasm), encoded by NCNIDKKO_01843 or NCNIDKKO_02590 or NCNIDKKO_03262 or NCNIDKKO_04334.
- D-cysteine zwitterion [extracellular space] <-> D-cysteine zwitterion [periplasm]. D-cysteine transport via diffusion (extracellular to periplasm), encoded by NCNIDKKO_01843 or NCNIDKKO_02590 or NCNIDKKO_03262 or NCNIDKKO_04334.
- guanosine 5'-monophosphate(2-) [extracellular space] <-> guanosine 5'-monophosphate(2-) [periplasm]. GMP transport via diffusion (extracellular to periplasm), encoded by NCNIDKKO_04334 or NCNIDKKO_01843 or NCNIDKKO_02590 or NCNIDKKO_03262.
- IMP(2-) [extracellular space] <-> IMP(2-) [periplasm]. IMP transport via diffusion (extracellular to periplasm), encoded by NCNIDKKO_01843 or NCNIDKKO_02590 or NCNIDKKO_03262 or NCNIDKKO_04334.
- 1-(sn-glycero-3-O-phosphonato)-1D-myo-inositol [extracellular space] <-> 1-(sn-glycero-3-O-phosphonato)-1D-myo-inositol [periplasm]. glycero-3-phospho-1-inositol transport via diffusion (extracellular to periplasm), encoded by NCNIDKKO_01843 or NCNIDKKO_02590 or NCNIDKKO_03262 or NCNIDKKO_04334.
- sn-glycero-3-phosphoglycerol(1-) [extracellular space] <-> sn-glycero-3-phosphoglycerol(1-) [periplasm]. glycerophoglycerol transport via diffusion (extracellular to periplasm), encoded by NCNIDKKO_01843 or NCNIDKKO_02590 or NCNIDKKO_03262 or NCNIDKKO_04334.
- glycerophosphatidylethanolamine [extracellular space] <-> glycerophosphatidylethanolamine [periplasm]. glycero-3-phosphoethanolamine transport via diffusion (extracellular to periplasm), encoded by NCNIDKKO_02590 or NCNIDKKO_03262 or NCNIDKKO_04334 or NCNIDKKO_01843.
- choline alfoscerate [extracellular space] <-> choline alfoscerate [periplasm]. glycero-3-phosphocholine transport via diffusion (extracellular to periplasm), encoded by NCNIDKKO_01843 or NCNIDKKO_02590 or NCNIDKKO_03262 or NCNIDKKO_04334.
- uridine 5'-monophosphate(2-) [extracellular space] <-> uridine 5'-monophosphate(2-) [periplasm]. UMP transport via diffusion (extracellular to periplasm), encoded by NCNIDKKO_02590 or NCNIDKKO_03262 or NCNIDKKO_04334 or NCNIDKKO_01843.
- D-glucopyranose 1-phosphate(2-) [extracellular space] <-> D-glucopyranose 1-phosphate(2-) [periplasm]. D-glucose 1-phosphate transport via diffusion, encoded by NCNIDKKO_01843 or NCNIDKKO_02590 or NCNIDKKO_03262 or NCNIDKKO_04334.
- shikimate [extracellular space] <-> shikimate [periplasm]. shikimate transport via diffusion (extracellular to periplasm), encoded by NCNIDKKO_01843 or NCNIDKKO_02590 or NCNIDKKO_03262 or NCNIDKKO_04334.
- manganese(2+) [extracellular space] <-> manganese(2+) [periplasm]. Manganese (Mn+2) transport via diffusion (extracellular to periplasm), encoded by NCNIDKKO_01843 or NCNIDKKO_02590 or NCNIDKKO_03262 or NCNIDKKO_04334.
- alpha-D-galactose 1-phosphate(2-) [extracellular space] <-> alpha-D-galactose 1-phosphate(2-) [periplasm]. D-galactose 1-phosphate transport via diffusion (extracellular to periplasm), encoded by NCNIDKKO_01843 or NCNIDKKO_02590 or NCNIDKKO_03262 or NCNIDKKO_04334.
- superoxide [extracellular space] <-> superoxide [periplasm]. superoxide anion transport via diffusion (extracellular to periplasm), encoded by NCNIDKKO_03262 or NCNIDKKO_04334 or NCNIDKKO_01843 or NCNIDKKO_02590.
- L-homoserine [extracellular space] <-> L-homoserine [periplasm]. L-homoserine transport via diffusion (extracellular to periplasm), encoded by NCNIDKKO_01843 or NCNIDKKO_02590 or NCNIDKKO_03262 or NCNIDKKO_04334.
- sulfur dioxide [extracellular space] <-> sulfur dioxide [periplasm]. SO2 transport via diffusion (extracellular to periplasm), encoded by NCNIDKKO_01843 or NCNIDKKO_02590 or NCNIDKKO_03262 or NCNIDKKO_04334.
- 2'-deoxyadenosine 5'-monophosphate(2-) [extracellular space] <-> 2'-deoxyadenosine 5'-monophosphate(2-) [periplasm]. dAMP transport via diffusion (extracellular to periplasm), encoded by NCNIDKKO_01843 or NCNIDKKO_02590 or NCNIDKKO_03262 or NCNIDKKO_04334.
- 2'-deoxycytosine 5'-monophosphate(2-) [extracellular space] <-> 2'-deoxycytosine 5'-monophosphate(2-) [periplasm]. dCMP transport via diffusion (extracellular to periplasm), encoded by NCNIDKKO_01843 or NCNIDKKO_02590 or NCNIDKKO_03262 or NCNIDKKO_04334.
- 2'-deoxyguanosine 5'-monophosphate(2-) [extracellular space] <-> 2'-deoxyguanosine 5'-monophosphate(2-) [periplasm]. dGMP transport via diffusion (extracellular to periplasm), encoded by NCNIDKKO_01843 or NCNIDKKO_02590 or NCNIDKKO_03262 or NCNIDKKO_04334.
- dTMP(2-) [extracellular space] <-> dTMP(2-) [periplasm]. dTMP transport via diffusion (extracellular to periplasm), encoded by NCNIDKKO_01843 or NCNIDKKO_02590 or NCNIDKKO_03262 or NCNIDKKO_04334.
- O-acetyl-L-serine [extracellular space] <-> O-acetyl-L-serine [periplasm]. O-Acetyl-L-serine transport via diffusion (extracellular to periplasm), encoded by NCNIDKKO_03262 or NCNIDKKO_04334 or NCNIDKKO_01843 or NCNIDKKO_02590.
- D-alanyl-D-alanine zwitterion [extracellular space] <-> D-alanyl-D-alanine zwitterion [periplasm]. D-alanyl-D-alanine (DalaDala) transport via diffusion (extracellular to periplasm), encoded by NCNIDKKO_01843 or NCNIDKKO_02590 or NCNIDKKO_03262 or NCNIDKKO_04334.
- (S)-malate(2-) [extracellular space] <-> (S)-malate(2-) [periplasm]. Malate transport via diffusion (extracellular to periplasm), encoded by NCNIDKKO_01843 or NCNIDKKO_02590 or NCNIDKKO_03262 or NCNIDKKO_04334.
- nitrate [extracellular space] <-> nitrate [periplasm]. nitrate transport via diffusion (extracellular to periplasm), encoded by NCNIDKKO_03262 or NCNIDKKO_01843 or NCNIDKKO_02590 or NCNIDKKO_04334.
- D-ribofuranose [extracellular space] <-> D-ribofuranose [periplasm]. ribose transport via diffusion (extracellular to periplasm), encoded by NCNIDKKO_01843 or NCNIDKKO_02590 or NCNIDKKO_03262 or NCNIDKKO_04334.
- thiamine(1+) [extracellular space] <-> thiamine(1+) [periplasm]. Thiamine transport via diffusion (extracellular to periplasm), encoded by NCNIDKKO_01843 or NCNIDKKO_02590 or NCNIDKKO_03262 or NCNIDKKO_04334.
- L-xylulose [extracellular space] <-> L-xylulose [periplasm]. L-xylulose transport via diffusion (extracellular to periplasm), encoded by NCNIDKKO_01843 or NCNIDKKO_02590 or NCNIDKKO_03262 or NCNIDKKO_04334.
- aldehydo-D-allose [extracellular space] <-> aldehydo-D-allose [periplasm]. Allose transport via diffusion (extracellular to periplasm), encoded by NCNIDKKO_02590 or NCNIDKKO_01843 or NCNIDKKO_03262 or NCNIDKKO_04334.
- 3,4-dihydroxyphenylacetaldehyde [extracellular space] <-> 3,4-dihydroxyphenylacetaldehyde [periplasm]. dihydroxyphenylacetaldehyde transport via diffusion (extracellular to periplasm), encoded by NCNIDKKO_01843 or NCNIDKKO_02590 or NCNIDKKO_03262 or NCNIDKKO_04334.
- L-proline [extracellular space] <-> L-proline [periplasm]. L-proline transport via diffusion (extracellular to periplasm), encoded by NCNIDKKO_03262 or NCNIDKKO_04334 or NCNIDKKO_01843 or NCNIDKKO_02590.
- guanosine [extracellular space] <-> guanosine [periplasm]. guanosine transport via diffusion (extracellular to periplasm), encoded by NCNIDKKO_01843 or NCNIDKKO_02590 or NCNIDKKO_03262 or NCNIDKKO_04334.
- D-glucitol [extracellular space] <-> D-glucitol [periplasm]. D-sorbitol transport via diffusion (extracellular to periplasm), encoded by NCNIDKKO_01843 or NCNIDKKO_02590 or NCNIDKKO_03262 or NCNIDKKO_04334.
- formate [extracellular space] <-> formate [periplasm]. formate transport via diffusion (extracellular to periplasm), encoded by NCNIDKKO_01843 or NCNIDKKO_02590 or NCNIDKKO_03262 or NCNIDKKO_04334.
- 2-oxoglutarate(2-) [extracellular space] <-> 2-oxoglutarate(2-) [periplasm]. alpha-ketoglutarate transport via diffusion (extracellular to periplasm), encoded by NCNIDKKO_01843 or NCNIDKKO_02590 or NCNIDKKO_03262 or NCNIDKKO_04334.
- 1-(5-hydroxy-2-oxo-2,3-dihydroimidazol-4-yl)urea [extracellular space] <-> 1-(5-hydroxy-2-oxo-2,3-dihydroimidazol-4-yl)urea [periplasm]. allantoin transport via diffusion (extracellular to periplasm), encoded by NCNIDKKO_01843 or NCNIDKKO_02590 or NCNIDKKO_03262 or NCNIDKKO_04334.
- L-asparagine [extracellular space] <-> L-asparagine [periplasm]. L-asparagine transport via diffusion (extracellular to periplasm), encoded by NCNIDKKO_01843 or NCNIDKKO_02590 or NCNIDKKO_03262 or NCNIDKKO_04334.
- propanal [extracellular space] <-> propanal [periplasm]. propanal transport via diffusion (extracellular to periplasm), encoded by NCNIDKKO_01843 or NCNIDKKO_02590 or NCNIDKKO_03262 or NCNIDKKO_04334.
- calcium(2+) [extracellular space] <-> calcium(2+) [periplasm]. calcium (Ca+2) transport via diffusion (extracellular to periplasm) (EC 3.6.3.8), encoded by NCNIDKKO_01843 or NCNIDKKO_02590 or NCNIDKKO_03262 or NCNIDKKO_04334.
- copper(1+) [extracellular space] <-> copper(1+) [periplasm]. copper (Cu+1) transport via diffusion (extracellular to periplasm), encoded by NCNIDKKO_01843 or NCNIDKKO_02590 or NCNIDKKO_03262 or NCNIDKKO_04334.
- (R)-propane-1,2-diol [extracellular space] <-> (R)-propane-1,2-diol [periplasm]. (R)-Propane-1,2-diol transport via diffusion (extracellular to periplasm), encoded by NCNIDKKO_01843 or NCNIDKKO_02590 or NCNIDKKO_03262 or NCNIDKKO_04334.
- L-prolinylglycine zwitterion [extracellular space] <-> L-prolinylglycine zwitterion [periplasm]. L-Prolinylglycine transport via diffusion (extracellular to periplasm), encoded by NCNIDKKO_01843 or NCNIDKKO_02590 or NCNIDKKO_03262 or NCNIDKKO_04334.
- beta-D-fructofuranose 6-phosphate(2-) [extracellular space] <-> beta-D-fructofuranose 6-phosphate(2-) [periplasm]. fructose 6-phosphate transport via diffusion (extracellular to periplasm), encoded by NCNIDKKO_01843 or NCNIDKKO_02590 or NCNIDKKO_03262 or NCNIDKKO_04334.
- alpha-D-glucosamine 6-phosphate(1-) [extracellular space] <-> alpha-D-glucosamine 6-phosphate(1-) [periplasm]. D-glucosamine 6-phosphate transport via diffusion (extracellular to periplasm), encoded by NCNIDKKO_01843 or NCNIDKKO_02590 or NCNIDKKO_03262 or NCNIDKKO_04334.
- L-cysteinylglycine zwitterion [extracellular space] <-> L-cysteinylglycine zwitterion [periplasm]. L-Cysteinylglycine transport via diffusion (extracellular to periplasm), encoded by NCNIDKKO_01843 or NCNIDKKO_02590 or NCNIDKKO_03262 or NCNIDKKO_04334.
- glutathione disulfide(2-) [extracellular space] <-> glutathione disulfide(2-) [periplasm]. glutathione (ox) transport via diffusion (extracellular to periplasm), encoded by NCNIDKKO_01843 or NCNIDKKO_02590 or NCNIDKKO_03262 or NCNIDKKO_04334.
- glutathionate(1-) [extracellular space] <-> glutathionate(1-) [periplasm]. glutathione transport via diffusion (extracellular to periplasm), encoded by NCNIDKKO_01843 or NCNIDKKO_02590 or NCNIDKKO_03262 or NCNIDKKO_04334.
- L-galactonate [extracellular space] <-> L-galactonate [periplasm]. L-galactonate transport via diffusion (extracellular to periplasm), encoded by NCNIDKKO_04334 or NCNIDKKO_03262 or NCNIDKKO_02590 or NCNIDKKO_01843.
- (R)-malate(2-) [extracellular space] <-> (R)-malate(2-) [periplasm]. D-Malate transport via diffusion (extracellular to periplasm), encoded by NCNIDKKO_03262 or NCNIDKKO_04334 or NCNIDKKO_01843 or NCNIDKKO_02590.
- orotate [extracellular space] <-> orotate [periplasm]. Orotate transport via diffusion (extracellular to periplasm), encoded by NCNIDKKO_03262 or NCNIDKKO_02590 or NCNIDKKO_04334 or NCNIDKKO_01843.
- 5-dehydro-D-gluconate [extracellular space] <-> 5-dehydro-D-gluconate [periplasm]. 5-Dehydro-D-gluconate transport via diffusion (extracellular to periplasm), encoded by NCNIDKKO_03262 or NCNIDKKO_01843 or NCNIDKKO_02590 or NCNIDKKO_04334.
- tungstate [extracellular space] <-> tungstate [periplasm]. tungstate transport via diffusion (extracellular to periplasm), encoded by NCNIDKKO_02590 or NCNIDKKO_04334 or NCNIDKKO_03262 or NCNIDKKO_01843.
- S-methyl-5-thio-D-ribofuranose [extracellular space] <-> S-methyl-5-thio-D-ribofuranose [periplasm]. 5-Methylthio-D-ribose transport via proton diffusion (extracellular to periplasm), encoded by NCNIDKKO_03262 or NCNIDKKO_02590 or NCNIDKKO_04334 or NCNIDKKO_01843.
- propionate [extracellular space] <-> propionate [periplasm]. propionate transport via diffusion, encoded by NCNIDKKO_01843 or NCNIDKKO_03262 or NCNIDKKO_02590 or NCNIDKKO_04334.
- psicosyllysine(1+) [extracellular space] <-> psicosyllysine(1+) [periplasm]. psicoselysine transporter via diffusion (extracellular), encoded by NCNIDKKO_02590 or NCNIDKKO_04334 or NCNIDKKO_03262 or NCNIDKKO_01843.
- thymine [extracellular space] <-> thymine [periplasm]. thymine transport via diffusion (extracellular to periplasm), encoded by NCNIDKKO_01843 or NCNIDKKO_03262 or NCNIDKKO_04334 or NCNIDKKO_02590.
- L-alanyl-D-glutamate(1-) [extracellular space] <-> L-alanyl-D-glutamate(1-) [periplasm]. L-alanyl-D-glutamate transport via diffusion (extracellular to periplasm), encoded by NCNIDKKO_04334 or NCNIDKKO_03262 or NCNIDKKO_01843 or NCNIDKKO_02590.
- 3-hydroxypropionate [extracellular space] <-> 3-hydroxypropionate [periplasm]. 3-hydroxypropionate transport via diffusion (extracellular to periplasm), encoded by NCNIDKKO_03262 or NCNIDKKO_02590 or NCNIDKKO_04334 or NCNIDKKO_01843.
- minocycline zwitterion [extracellular space] <-> minocycline zwitterion [periplasm]. Minocycline transport via diffusion (extracellular to periplasm), encoded by NCNIDKKO_03262 or NCNIDKKO_01843 or NCNIDKKO_02590 or NCNIDKKO_04334.
- doxorubicin [extracellular space] <-> doxorubicin [periplasm]. Doxorubicin transport via diffusion (extracellular to periplasm), encoded by NCNIDKKO_02590 or NCNIDKKO_04334 or NCNIDKKO_03262 or NCNIDKKO_01843.
- selenate [extracellular space] <-> selenate [periplasm]. selenate transport via diffusion (extracellular to periplasm), encoded by NCNIDKKO_03262 or NCNIDKKO_02590 or NCNIDKKO_04334 or NCNIDKKO_01843.
- methanol [extracellular space] <-> methanol [periplasm]. Methanol transport via diffusion (extracellular to periplasm), encoded by NCNIDKKO_02590 or NCNIDKKO_03262 or NCNIDKKO_04334 or NCNIDKKO_01843.
- tetracycline zwitterion [extracellular space] <-> tetracycline zwitterion [periplasm]. Tetracycline transport via diffusion (extracellular to periplasm), encoded by NCNIDKKO_02590 or NCNIDKKO_01843 or NCNIDKKO_03262 or NCNIDKKO_04334.
- chloramphenicol [extracellular space] <-> chloramphenicol [periplasm]. Chloramphenicol transport via diffusion (extracellular to periplasm), encoded by NCNIDKKO_04334 or NCNIDKKO_02590 or NCNIDKKO_03262 or NCNIDKKO_01843.
- L-alanyl-L-glutamate(1-) [extracellular space] <-> L-alanyl-L-glutamate(1-) [periplasm]. L-alanyl-L-glutamate transport via diffusion (extracellular to periplasm), encoded by NCNIDKKO_03262 or NCNIDKKO_01843 or NCNIDKKO_02590 or NCNIDKKO_04334.
- selenite(2-) [extracellular space] <-> selenite(2-) [periplasm]. selenite transport via diffusion (extracellular to periplasm), encoded by NCNIDKKO_03262 or NCNIDKKO_02590 or NCNIDKKO_04334 or NCNIDKKO_01843.
- D-tartrate(2-) [extracellular space] <-> D-tartrate(2-) [periplasm]. D-tartrate transport via diffusion (extracellular to periplasm), encoded by NCNIDKKO_03262 or NCNIDKKO_04334 or NCNIDKKO_01843 or NCNIDKKO_02590.
- biotinate [extracellular space] <-> biotinate [periplasm]. Biotin transport via diffusion (extracellular to periplasm), encoded by NCNIDKKO_04334 or NCNIDKKO_03262 or NCNIDKKO_01843 or NCNIDKKO_02590.
- hydroquinone O-beta-D-glucopyranoside [extracellular space] -> hydroquinone O-beta-D-glucopyranoside [periplasm]. arbutin transport via diffusion (extracellular to periplasm), encoded by NCNIDKKO_04334 or NCNIDKKO_02590 or NCNIDKKO_03262 or NCNIDKKO_01843.
- pyridoxal [extracellular space] <-> pyridoxal [periplasm]. pyridoxal transport via diffusion (extracellular), encoded by NCNIDKKO_04334 or NCNIDKKO_02590 or NCNIDKKO_03262 or NCNIDKKO_01843.
- pyridoxine [extracellular space] <-> pyridoxine [periplasm]. pyridoxine transport via diffusion (extracellular), encoded by NCNIDKKO_04334 or NCNIDKKO_02590 or NCNIDKKO_03262 or NCNIDKKO_01843.
- D-xylonate [extracellular space] <-> D-xylonate [periplasm]. D-xylonate transport via diffusion (extracellular), encoded by NCNIDKKO_03262 or NCNIDKKO_02590 or NCNIDKKO_04334.
- pyridoxaminium(1+) [extracellular space] <-> pyridoxaminium(1+) [periplasm]. pyridoxamine transport via diffusion (extracellular), encoded by NCNIDKKO_04334 or NCNIDKKO_02590 or NCNIDKKO_03262 or NCNIDKKO_01843.
- pseudouridine [extracellular space] <-> pseudouridine [periplasm]. Pseudouridine transport via diffusion (extracellular to periplasm), encoded by NCNIDKKO_02590 or NCNIDKKO_03262 or NCNIDKKO_04334 or NCNIDKKO_01843.
- N,N'-diacetylchitobiose [extracellular space] <-> N,N'-diacetylchitobiose [periplasm]. chitobiose transport via diffusion (extracellular to periplasm), encoded by NCNIDKKO_04334 or NCNIDKKO_02590 or NCNIDKKO_03262 or NCNIDKKO_01843 or NCNIDKKO_02305.
- (S)-carnitine [extracellular space] <-> (S)-carnitine [periplasm]. D-carnitine transport via diffusion (extracellular to periplasm), encoded by NCNIDKKO_03262 or NCNIDKKO_04334 or NCNIDKKO_01843 or NCNIDKKO_02590.
- cellobiose [extracellular space] <-> cellobiose [periplasm]. Cellobiose transport via diffusion (extracellular to periplasm), encoded by NCNIDKKO_01843 or NCNIDKKO_03262 or NCNIDKKO_02590 or NCNIDKKO_04334.
- 7H-purine-2,6,8-triol [extracellular space] <-> 7H-purine-2,6,8-triol [periplasm]. uric acid transport, encoded by NCNIDKKO_04334 or NCNIDKKO_01843 or NCNIDKKO_02590 or NCNIDKKO_03262.
- fluoride [periplasm] <-> fluoride [extracellular space]. Fluoride transport via diffusion, encoded by NCNIDKKO_01843 or NCNIDKKO_02590 or NCNIDKKO_04334 or NCNIDKKO_03262.
- L-cystine [extracellular space] <-> L-cystine [periplasm]. L cystine transport via diffusion extracellular to periplasm, encoded by NCNIDKKO_02590 or NCNIDKKO_01843 or NCNIDKKO_03262 or NCNIDKKO_04334.
- (-)-quinic acid [extracellular space] <-> (-)-quinic acid [periplasm]. Quinate transport via diffusion (extracellular to periplasm), encoded by NCNIDKKO_04334 or NCNIDKKO_03262 or NCNIDKKO_01843 or NCNIDKKO_02590.

Subsystem: Transport, Outer Membrane Porin